Lactobacillus taiwanensis strain 609r (Tjmoutinho/Lactobacillus): Nicotinate and nicotinamide metabolism
Organism: Lactobacillus taiwanensis
8 reactions and 7 genes.
The model file names no subsystems; reactions are grouped by the subsystem or pathway that their identifiers have in BiGG, VMH, KEGG or MetaCyc, so a group may be only a fragment of its pathway.

1. Nicotinamide amidohydrolase (rxn00938_c), EC 3.5.1.19, 3.5.1.4
   H2O + Nicotinamide → NH3 + Niacin  (cytosol)
   Genes: 508451_._4_._peg_._1956

2. Nicotinate D-ribonucleotide:diphosphate phosphoribosyltransferase (rxn01265_c), EC 2.4.2.11
   PPi + Nicotinate ribonucleotide ⇌ PRPP + Niacin  (cytosol)
   Genes: 508451_._4_._peg_._722

3. Nicotinate-nucleotide:pyrophosphate phosphoribosyltransferase (carboxylating) (rxn02402_c), EC 2.4.2.19
   H+ + PRPP + Quinolinate → CO2 + PPi + Nicotinate ribonucleotide  (cytosol)
   Genes: 508451_._4_._peg_._1291

4. ATP:nicotinamide-nucleotide adenylyltransferase (rxn02155_c), EC 2.7.7.1, 2.7.7.18
   ATP + Nicotinate ribonucleotide ⇌ PPi + Deamido-NAD  (cytosol)
   Genes: 508451_._4_._peg_._815 or 508451_._4_._peg_._815

5. deamido-NAD+:ammonia ligase (AMP-forming) (rxn00138_c), EC 6.3.1.5, 6.3.5.1
   ATP + NH3 + Deamido-NAD → NAD + PPi + AMP + 2 H+  (cytosol)
   Genes: 508451_._4_._peg_._721

6. ATP:N-ribosylnicotinamide 5'-phosphotransferase (rxn01671_c), EC 2.7.1.22
   ATP + N-Ribosylnicotinamide ⇌ ADP + H+ + Nicotinamide ribonucleotide  (cytosol)
   Genes: 508451_._4_._peg_._534

7. ATP:nicotinamide-nucleotide adenylyltransferase (rxn00105_c), EC 2.7.7.1, 2.7.7.18
   ATP + Nicotinamide ribonucleotide ⇌ NAD + PPi  (cytosol)
   Genes: 508451_._4_._peg_._815

8. ATP:NAD+ 2'-phosphotransferase (rxn00077_c), EC 2.7.1.23
   ATP + NAD ⇌ NADP + ADP + H+  (cytosol)
   Genes: 508451_._4_._peg_._1645